One subsystem of lane821s003037_bin.1.p (franciscozorrilla/soil_auxo), a genome-scale metabolic model of an organism or community that the file does not name: 5 reactions.
The model file names no subsystems; reactions are grouped by the subsystem or pathway that their identifiers have in BiGG, VMH, KEGG or MetaCyc, so a group may be only a fragment of its pathway.

- Biotin [cytosol] ⇌ Biotin [extracellular space]. Release of biotin across the basolatral membrane, no gene assigned.
- 2,3-Dihydroxybenzoate [cytosol] + H+ [cytosol] → 2,3-dihydroxybenzoate [extracellular space]. DH23t, no gene assigned.
- 4,5-dihydroxy-2,3-pentanedione [cytosol] → 4,5-dihydroxy-2,3-pentanedione [extracellular space]. DHPt, no gene assigned.
- Hydroxylamine [extracellular space] → Hydroxylamine [cytosol]. HAMt, no gene assigned.
- Thiamin [extracellular space] ⇌ Thiamin [cytosol]. Thiamine transprot (passive - red blood cell), no gene assigned.

Subsystem: Transport of unknown mechanism